One subsystem of EMBL GEMs Christensenella massiliensis Marseille P2438, a genome-scale metabolic model of Christensenella massiliensis Marseille P2438: 31 reactions and 8 genes.
The model file names no subsystems; reactions are grouped by the subsystem or pathway that their identifiers have in BiGG, VMH, KEGG or MetaCyc, so a group may be only a fragment of its pathway.

- Acetoacetate [extracellular space] + H+ [extracellular space] <=> Acetoacetate [cytosol] + H+ [cytosol]. Acetoacetate transport via proton symport, no gene assigned.
- Acetaldehyde [extracellular space] <=> Acetaldehyde [cytosol]. Acetaldehyde reversible transport, spontaneous (no gene).
- L-Alanine [extracellular space] + H+ [extracellular space] <=> L-Alanine [cytosol] + H+ [cytosol]. L alanine reversible transport via proton symport, encoded by WP_079547866.1.
- L-Alanine [extracellular space] + Sodium [extracellular space] => L-Alanine [cytosol] + Sodium [cytosol]. Alanine-Sodium symporter, encoded by WP_079547866.1.
- D Arabinose [extracellular space] <=> D Arabinose [cytosol]. D arabinose reversible transport, no gene assigned.
- Butyrate (n-C4:0) [extracellular space] + H+ [extracellular space] <=> Butyrate (n-C4:0) [cytosol] + H+ [cytosol]. Butyrate transport via proton symport, reversible, no gene assigned.
- Benzoate [extracellular space] <=> Benzoate [cytosol]. Benzoate transport (diffusion), spontaneous (no gene).
- 1,5-Diaminopentane [cytosol] + H+ [extracellular space] + L-Lysine [extracellular space] => H+ [cytosol] + L-Lysine [cytosol] + 1,5-Diaminopentane [extracellular space]. Lysine/Cadaverine antiporter, no gene assigned.
- Choline [extracellular space] + H+ [extracellular space] <=> Choline [cytosol] + H+ [cytosol]. Choline transport via proton symport, no gene assigned.
- CO2 [extracellular space] <=> CO2 [cytosol]. CO2 transporter via diffusion, spontaneous (no gene).
- ATP [cytosol] + H2O [cytosol] + Deoxyribose [extracellular space] => ADP [cytosol] + H+ [cytosol] + Phosphate [cytosol] + Deoxyribose [cytosol]. Deoxyribose transport via ABC system, no gene assigned.
- L-Fucose [extracellular space] + H+ [extracellular space] <=> L-Fucose [cytosol] + H+ [cytosol]. L-fucose transport via proton symport, no gene assigned.
- Glycine [extracellular space] + H+ [extracellular space] <=> Glycine [cytosol] + H+ [cytosol]. Glycine reversible transport via proton symport, encoded by WP_079547866.1.
- Guanine [extracellular space] + H+ [extracellular space] => Guanine [cytosol] + H+ [cytosol]. Guanine reversible transport via proton symport, encoded by WP_079547323.1.
- H2O [extracellular space] <=> H2O [cytosol]. H2O transport via diffusion, spontaneous (no gene).
- Hydrogen sulfide [extracellular space] <=> Hydrogen sulfide [cytosol]. H2St, spontaneous (no gene).
- Sodium [extracellular space] + Bicarbonate [extracellular space] <=> Bicarbonate [cytosol] + Sodium [cytosol]. HCO3 NAt, no gene assigned.
- H+ [extracellular space] + Hypoxanthine [extracellular space] => H+ [cytosol] + Hypoxanthine [cytosol]. Hypoxanthine reversible transport via proton symport, encoded by WP_079547323.1.
- H+ [extracellular space] + Potassium [extracellular space] => H+ [cytosol] + Potassium [cytosol]. Potassium reversible transport  via proton symport, encoded by WP_079546457.1.
- H+ [extracellular space] + Lactose [extracellular space] <=> H+ [cytosol] + Lactose [cytosol]. Lactose transport via proton symport, no gene assigned.
- H+ [extracellular space] + D-Mannose [extracellular space] => H+ [cytosol] + D-Mannose [cytosol]. D mannose transport in via proton symport, no gene assigned.
- Nicotinate [extracellular space] => Nicotinate [cytosol]. Nicotinic acid transport, no gene assigned.
- Ammonium [extracellular space] <=> Ammonium [cytosol]. Ammonia reversible transport, encoded by WP_079545255.1 (can also be spontaneous).
- O2 [extracellular space] <=> O2 [cytosol]. O2 transport  diffusion, spontaneous (no gene).
- H+ [extracellular space] + Phosphate [extracellular space] <=> H+ [cytosol] + Phosphate [cytosol]. Phosphate reversible transport via symport, encoded by WP_079545703.1.
- Sodium [extracellular space] + (R)-Pantothenate [extracellular space] <=> Sodium [cytosol] + (R)-Pantothenate [cytosol]. Pantothenate sodium symporter, no gene assigned.
- H+ [extracellular space] + L-Proline [extracellular space] <=> H+ [cytosol] + L-Proline [cytosol]. L proline reversible transport via proton symport, encoded by WP_079545372.1 or WP_079546661.1.
- Sodium [extracellular space] + L-Proline [extracellular space] => Sodium [cytosol] + L-Proline [cytosol]. Na+/Proline-L symporter, encoded by WP_079545372.1.
- Spermidine [cytosol] + H+ [extracellular space] => H+ [cytosol] + Spermidine [extracellular space]. Spermidine transport out via proton antiport, no gene assigned.
- Uracil [extracellular space] <=> Uracil [cytosol]. Uracil transport via facilated diffusion, encoded by WP_079547250.1.
- Urea [extracellular space] <=> Urea [cytosol]. Urea transport via facilitate diffusion, no gene assigned.

Genes: WP_079547866.1, WP_079547323.1, WP_079546457.1, WP_079545255.1, WP_079545703.1, WP_079545372.1, WP_079546661.1, WP_079547250.1

Subsystem: Transport, extracellular